Pathway: Carbon fixation in photosynthetic organisms - Azospirillum sp. TSA2s
KEGG pathway azp00710
Organism: Azospirillum sp. TSA2s (Prokaryotes > Bacteria > Alphaproteobacteria > Azospirillum)
The steps and any description are KEGG's general ones. This genome's genes are matched to them by orthology.
Only part of this genome's gene assignments is listed here.
Class: Metabolism > Energy metabolism

## CAM (Crassulacean acid metabolism), dark (module M00168, complete in this genome)
1. Phosphoenolpyruvate + CO2 => Oxaloacetate. Orthophosphate + Oxaloacetate <=> H2O + Phosphoenolpyruvate + CO2 (R00345, EC 4.1.1.31). Catalysed by phosphoenolpyruvate carboxylase: E6C67_09215.
2. Oxaloacetate => (S)-Malate. (S)-Malate + NAD+ <=> Oxaloacetate + NADH + H+ (R00342, EC 1.1.1.37). Catalysed by malate dehydrogenase: mdh (E6C67_26050).

## Further reactions
- CO2 + D-Ribulose 1,5-bisphosphate => 3-Phospho-D-glycerate. D-Ribulose 1,5-bisphosphate + CO2 + H2O <=> 2 3-Phospho-D-glycerate (R00024, EC 4.1.1.39). Catalysed by ribulose-bisphosphate carboxylase small chain: E6C67_07350.
- 3-Phospho-D-glyceroyl phosphate => D-Glyceraldehyde 3-phosphate. D-Glyceraldehyde 3-phosphate + Orthophosphate + NAD+ <=> 3-Phospho-D-glyceroyl phosphate + NADH + H+ (R01061, EC 1.2.1.12). Catalysed by glyceraldehyde 3-phosphate dehydrogenase (phosphorylating): gap (E6C67_06825), gap (E6C67_32030).
- D-Fructose 1,6-bisphosphate => D-Fructose 6-phosphate. D-Fructose 1,6-bisphosphate + H2O <=> D-Fructose 6-phosphate + Orthophosphate (R00762, EC 3.1.3.11). Catalysed by fructose-1,6-bisphosphatase II / sedoheptulose-1,7-bisphosphatase: glpX (E6C67_32725).
- D-Erythrose 4-phosphate + D-Fructose 6-phosphate => Sedoheptulose 7-phosphate + D-Glyceraldehyde 3-phosphate. Sedoheptulose 7-phosphate + D-Glyceraldehyde 3-phosphate <=> D-Erythrose 4-phosphate + D-Fructose 6-phosphate (R08575, EC 2.2.1.2). Catalysed by transaldolase: fsa (E6C67_25770).
- Sedoheptulose 1,7-bisphosphate => Sedoheptulose 7-phosphate. Sedoheptulose 1,7-bisphosphate + H2O <=> Sedoheptulose 7-phosphate + Orthophosphate (R01845, EC 3.1.3.11, 3.1.3.37). Catalysed by fructose-1,6-bisphosphatase II / sedoheptulose-1,7-bisphosphatase: glpX.
- D-Ribose 5-phosphate <=> D-Ribulose 5-phosphate (R01056, EC 5.3.1.6). Catalysed by ribose 5-phosphate isomerase B: rpiB (E6C67_32240).
- D-Xylulose 5-phosphate => D-Ribulose 5-phosphate. D-Ribulose 5-phosphate <=> D-Xylulose 5-phosphate (R01529, EC 5.1.3.1). Catalysed by ribulose-phosphate 3-epimerase: E6C67_07345.

## Modules complete in this genome
- CAM (Crassulacean acid metabolism), dark (M00168)
